A KEGG organism pathway
Organism: Sinomonas atrocyanea (Prokaryotes > Bacteria > Actinomycetota > Sinomonas)
Derived from the reference map by orthology, which does not show that the pathway is active here.

Reaction sequence 1
Step 1: Pyruvate => (S)-2-Acetolactate. (S)-2-Acetolactate + CO2 <=> 2 Pyruvate (R00226, EC 2.2.1.6). Catalysed by acetolactate synthase I/II/III large subunit: SA2016_0648, SA2016_1173, SA2016_2440; acetolactate synthase I/III small subunit: SA2016_2439.
Step 2: (S)-2-Acetolactate <=> 3-Hydroxy-3-methyl-2-oxobutanoic acid (R05071, EC 1.1.1.86). Catalysed by ketol-acid reductoisomerase: SA2016_2438.
Step 3: 3-Hydroxy-3-methyl-2-oxobutanoic acid => (R)-2,3-Dihydroxy-3-methylbutanoate. (R)-2,3-Dihydroxy-3-methylbutanoate + NADP+ <=> 3-Hydroxy-3-methyl-2-oxobutanoic acid + NADPH + H+ (R04440, EC 1.1.1.86). Catalysed by ketol-acid reductoisomerase: SA2016_2438.
* Alternative to steps 2-3: (S)-2-Acetolactate => (R)-2,3-Dihydroxy-3-methylbutanoate. (R)-2,3-Dihydroxy-3-methylbutanoate + NADP+ <=> (S)-2-Acetolactate + NADPH + H+ (R04439, EC 1.1.1.86). Catalysed by ketol-acid reductoisomerase: SA2016_2438.
Step 4: (R)-2,3-Dihydroxy-3-methylbutanoate => 3-Methyl-2-oxobutanoic acid. (R)-2,3-Dihydroxy-3-methylbutanoate <=> 3-Methyl-2-oxobutanoic acid + H2O (R04441, EC 4.2.1.9). Catalysed by dihydroxy-acid dehydratase: SA2016_2442, SA2016_3870.
Step 5: 3-Methyl-2-oxobutanoic acid <=> L-Valine. L-Valine + 2-Oxoglutarate <=> 3-Methyl-2-oxobutanoic acid + L-Glutamate (R01214, EC 2.6.1.42). Catalysed by branched-chain amino acid aminotransferase: SA2016_2431, SA2016_3821.
Step 6: New starting compound: 2-Oxobutanoate => (S)-2-Aceto-2-hydroxybutanoate. Pyruvate + 2-Oxobutanoate <=> (S)-2-Aceto-2-hydroxybutanoate + CO2 (R08648, EC 2.2.1.6). Catalysed by acetolactate synthase I/II/III large subunit: SA2016_0648, SA2016_1173, SA2016_2440; acetolactate synthase I/III small subunit: SA2016_2439.
Step 7: (S)-2-Aceto-2-hydroxybutanoate <=> (R)-3-Hydroxy-3-methyl-2-oxopentanoate (R05069, EC 1.1.1.86). Catalysed by ketol-acid reductoisomerase: SA2016_2438.
Step 8: (R)-3-Hydroxy-3-methyl-2-oxopentanoate => (R)-2,3-Dihydroxy-3-methylpentanoate. (R)-2,3-Dihydroxy-3-methylpentanoate + NADP+ <=> (R)-3-Hydroxy-3-methyl-2-oxopentanoate + NADPH + H+ (R05068, EC 1.1.1.86). Catalysed by ketol-acid reductoisomerase: SA2016_2438.
Step 9: (R)-2,3-Dihydroxy-3-methylpentanoate => (S)-3-Methyl-2-oxopentanoic acid. (R)-2,3-Dihydroxy-3-methylpentanoate <=> (S)-3-Methyl-2-oxopentanoic acid + H2O (R05070, EC 4.2.1.9). Catalysed by dihydroxy-acid dehydratase: SA2016_2442, SA2016_3870.
Step 10: (S)-3-Methyl-2-oxopentanoic acid <=> L-Isoleucine. L-Isoleucine + 2-Oxoglutarate <=> (S)-3-Methyl-2-oxopentanoic acid + L-Glutamate (R02199, EC 2.6.1.42). Catalysed by branched-chain amino acid aminotransferase: SA2016_2431, SA2016_3821.

Reaction sequence 2
Step 1: L-Aspartate => 4-Phospho-L-aspartate. ATP + L-Aspartate <=> ADP + 4-Phospho-L-aspartate (R00480, EC 2.7.2.4). Catalysed by aspartate kinase: SA2016_0520.
Step 2: 4-Phospho-L-aspartate => L-Aspartate 4-semialdehyde. L-Aspartate 4-semialdehyde + Orthophosphate + NADP+ <=> 4-Phospho-L-aspartate + NADPH + H+ (R02291, EC 1.2.1.11). Catalysed by aspartate-semialdehyde dehydrogenase: SA2016_3076.
Step 3: L-Aspartate 4-semialdehyde => (2S,4S)-4-Hydroxy-2,3,4,5-tetrahydrodipicolinate. L-Aspartate 4-semialdehyde + Pyruvate <=> (2S,4S)-4-Hydroxy-2,3,4,5-tetrahydrodipicolinate + H2O (R10147, EC 4.3.3.7). Catalysed by 4-hydroxy-tetrahydrodipicolinate synthase: SA2016_1221, SA2016_1306, SA2016_1679.
Step 4: (2S,4S)-4-Hydroxy-2,3,4,5-tetrahydrodipicolinate => 2,3,4,5-Tetrahydrodipicolinate. 2,3,4,5-Tetrahydrodipicolinate + NAD+ + H2O <=> (2S,4S)-4-Hydroxy-2,3,4,5-tetrahydrodipicolinate + NADH + H+ (R04198, EC 1.17.1.8). Catalysed by 4-hydroxy-tetrahydrodipicolinate reductase: SA2016_1674. Alternatively: 2,3,4,5-Tetrahydrodipicolinate + NADP+ + H2O <=> (2S,4S)-4-Hydroxy-2,3,4,5-tetrahydrodipicolinate + NADPH + H+ (R04199, EC 1.17.1.8). Catalysed by 4-hydroxy-tetrahydrodipicolinate reductase: SA2016_1674.
Step 5: 2,3,4,5-Tetrahydrodipicolinate => N-Succinyl-2-L-amino-6-oxoheptanedioate. Succinyl-CoA + 2,3,4,5-Tetrahydrodipicolinate + H2O <=> CoA + N-Succinyl-2-L-amino-6-oxoheptanedioate (R04365, EC 2.3.1.117). Catalysed by 2,3,4,5-tetrahydropyridine-2,6-dicarboxylate N-succinyltransferase: SA2016_2728.
Step 6: N-Succinyl-2-L-amino-6-oxoheptanedioate => N-Succinyl-LL-2,6-diaminoheptanedioate. N-Succinyl-LL-2,6-diaminoheptanedioate + 2-Oxoglutarate <=> N-Succinyl-2-L-amino-6-oxoheptanedioate + L-Glutamate (R04475, EC 2.6.1.17). Catalysed by acetylornithine/N-succinyldiaminopimelate aminotransferase: SA2016_1726; N-succinyldiaminopimelate aminotransferase: SA2016_2410.
Step 7: N-Succinyl-LL-2,6-diaminoheptanedioate => LL-2,6-Diaminoheptanedioate. N-Succinyl-LL-2,6-diaminoheptanedioate + H2O <=> Succinate + LL-2,6-Diaminoheptanedioate (R02734, EC 3.5.1.18). Catalysed by succinyl-diaminopimelate desuccinylase: SA2016_2727.
Step 8: LL-2,6-Diaminoheptanedioate <=> meso-2,6-Diaminoheptanedioate (R02735, EC 5.1.1.7). Catalysed by diaminopimelate epimerase: SA2016_1692.
Step 9: meso-2,6-Diaminoheptanedioate => L-Lysine. meso-2,6-Diaminoheptanedioate <=> L-Lysine + CO2 (R00451, EC 4.1.1.20). Catalysed by diaminopimelate decarboxylase: SA2016_2551.

Reaction sequence 3
Step 1: 5-Phospho-alpha-D-ribose 1-diphosphate => 1-(5-Phospho-D-ribosyl)-ATP. 1-(5-Phospho-D-ribosyl)-ATP + Diphosphate <=> ATP + 5-Phospho-alpha-D-ribose 1-diphosphate (R01071, EC 2.4.2.17). Catalysed by ATP phosphoribosyltransferase: SA2016_1917.
Step 2: 1-(5-Phospho-D-ribosyl)-ATP => Phosphoribosyl-AMP. 1-(5-Phospho-D-ribosyl)-ATP + H2O <=> Phosphoribosyl-AMP + Diphosphate (R04035, EC 3.6.1.31). Catalysed by phosphoribosyl-ATP pyrophosphohydrolase: SA2016_1916.
Step 3: Phosphoribosyl-AMP => 5-(5-Phospho-D-ribosylaminoformimino)-1-(5-phosphoribosyl)-imidazole-4-carboxamide. Phosphoribosyl-AMP + H2O <=> 5-(5-Phospho-D-ribosylaminoformimino)-1-(5-phosphoribosyl)-imidazole-4-carboxamide (R04037, EC 3.5.4.19). Catalysed by phosphoribosyl-AMP cyclohydrolase: SA2016_1921.
Step 4: 5-(5-Phospho-D-ribosylaminoformimino)-1-(5-phosphoribosyl)-imidazole-4-carboxamide <=> N-(5'-Phospho-D-1'-ribulosylformimino)-5-amino-1-(5''-phospho-D-ribosyl)-4-imidazolecarboxamide (R04640, EC 5.3.1.16). Catalysed by phosphoribosyl isomerase A: SA2016_1703.
Step 5: N-(5'-Phospho-D-1'-ribulosylformimino)-5-amino-1-(5''-phospho-D-ribosyl)-4-imidazolecarboxamide => D-erythro-1-(Imidazol-4-yl)glycerol 3-phosphate. N-(5'-Phospho-D-1'-ribulosylformimino)-5-amino-1-(5''-phospho-D-ribosyl)-4-imidazolecarboxamide + L-Glutamine <=> D-erythro-1-(Imidazol-4-yl)glycerol 3-phosphate + 1-(5'-Phosphoribosyl)-5-amino-4-imidazolecarboxamide + L-Glutamate (R04558, EC 4.3.2.10). Catalysed by imidazole glycerol-phosphate synthase subunit HisF: SA2016_1918; imidazole glycerol-phosphate synthase subunit HisH: SA2016_1701.
Step 6: D-erythro-1-(Imidazol-4-yl)glycerol 3-phosphate => 3-(Imidazol-4-yl)-2-oxopropyl phosphate. D-erythro-1-(Imidazol-4-yl)glycerol 3-phosphate <=> 3-(Imidazol-4-yl)-2-oxopropyl phosphate + H2O (R03457, EC 4.2.1.19). Catalysed by imidazoleglycerol-phosphate dehydratase: SA2016_1700.
Step 7: 3-(Imidazol-4-yl)-2-oxopropyl phosphate => L-Histidinol phosphate. L-Histidinol phosphate + 2-Oxoglutarate <=> 3-(Imidazol-4-yl)-2-oxopropyl phosphate + L-Glutamate (R03243, EC 2.6.1.9). Catalysed by histidinol-phosphate aminotransferase: SA2016_1699, SA2016_3719.
Step 8: L-Histidinol phosphate => L-Histidinol. L-Histidinol phosphate + H2O <=> L-Histidinol + Orthophosphate (R03013, EC 3.1.3.15). Catalysed by histidinol-phosphatase: SA2016_2574.
Step 9: L-Histidinol => L-Histidinal. L-Histidinol + NAD+ <=> L-Histidinal + NADH + H+ (R03012, EC 1.1.1.23). Catalysed by histidinol dehydrogenase: SA2016_1826.
Step 10: L-Histidinal => L-Histidine. L-Histidinal + H2O + NAD+ <=> L-Histidine + NADH + H+ (R01163, EC 1.1.1.23). Catalysed by histidinol dehydrogenase: SA2016_1826.

Reaction sequence 4
Step 1: L-Glutamate => N-Acetyl-L-glutamate. Acetyl-CoA + L-Glutamate <=> CoA + N-Acetyl-L-glutamate (R00259, EC 2.3.1.1). Catalysed by amino-acid N-acetyltransferase: SA2016_0289; glutamate N-acetyltransferase / amino-acid N-acetyltransferase: SA2016_1724.
Step 2: N-Acetyl-L-glutamate => N-Acetyl-L-glutamate 5-phosphate. ATP + N-Acetyl-L-glutamate <=> ADP + N-Acetyl-L-glutamate 5-phosphate (R02649, EC 2.7.2.8). Catalysed by acetylglutamate kinase: SA2016_1725.
Step 3: N-Acetyl-L-glutamate 5-phosphate => N-Acetyl-L-glutamate 5-semialdehyde. N-Acetyl-L-glutamate 5-semialdehyde + Orthophosphate + NADP+ <=> N-Acetyl-L-glutamate 5-phosphate + NADPH + H+ (R03443, EC 1.2.1.38). Catalysed by N-acetyl-gamma-glutamyl-phosphate reductase: SA2016_1723.
Step 4: N-Acetyl-L-glutamate 5-semialdehyde => N-Acetylornithine. N-Acetylornithine + 2-Oxoglutarate <=> N-Acetyl-L-glutamate 5-semialdehyde + L-Glutamate (R02283, EC 2.6.1.11). Catalysed by acetylornithine/N-succinyldiaminopimelate aminotransferase: SA2016_1726.
Step 5: N-Acetylornithine => L-Ornithine. N-Acetylornithine + H2O <=> Acetate + L-Ornithine (R00669, EC 3.5.1.16). Catalysed by acetylornithine deacetylase: SA2016_3573. Alternatively: N-Acetylornithine + L-Glutamate <=> L-Ornithine + N-Acetyl-L-glutamate (R02282, EC 2.3.1.35). Catalysed by glutamate N-acetyltransferase / amino-acid N-acetyltransferase: SA2016_1724.

Reaction sequence 5
Step 1: Glycerone phosphate <=> D-Glyceraldehyde 3-phosphate. D-Glyceraldehyde 3-phosphate <=> Glycerone phosphate (R01015, EC 5.3.1.1). Catalysed by triosephosphate isomerase (TIM): SA2016_1963.
Step 2: D-Glyceraldehyde 3-phosphate <=> 3-Phospho-D-glyceroyl phosphate. D-Glyceraldehyde 3-phosphate + Orthophosphate + NAD+ <=> 3-Phospho-D-glyceroyl phosphate + NADH + H+ (R01061, EC 1.2.1.12). Catalysed by glyceraldehyde 3-phosphate dehydrogenase (phosphorylating): SA2016_1961, SA2016_2361, SA2016_3838.
Step 3: 3-Phospho-D-glyceroyl phosphate <=> 3-Phospho-D-glycerate. ATP + 3-Phospho-D-glycerate <=> ADP + 3-Phospho-D-glyceroyl phosphate (R01512, EC 2.7.2.3). Catalysed by phosphoglycerate kinase: SA2016_1962.
Step 4: 3-Phospho-D-glycerate <=> 2-Phospho-D-glycerate. 2-Phospho-D-glycerate <=> 3-Phospho-D-glycerate (R01518, EC 5.4.2.11). Catalysed by 2,3-bisphosphoglycerate-dependent phosphoglycerate mutase: SA2016_0773.
Step 5: 2-Phospho-D-glycerate <=> Phosphoenolpyruvate. 2-Phospho-D-glycerate <=> Phosphoenolpyruvate + H2O (R00658, EC 4.2.1.11). Catalysed by enolase 1/2/3: SA2016_1395.
Step 6: Phosphoenolpyruvate => Pyruvate. ATP + Pyruvate <=> ADP + Phosphoenolpyruvate (R00200, EC 2.7.1.40). Catalysed by pyruvate kinase: SA2016_1930.

Reaction sequence 6
Step 1: L-Aspartate => 4-Phospho-L-aspartate. Reaction R00480 (SA2016_0520), as in step 1 of reaction sequence 2.
Step 2: 4-Phospho-L-aspartate => L-Aspartate 4-semialdehyde. Reaction R02291 (SA2016_3076), as in step 2 of reaction sequence 2.
Step 3: L-Aspartate 4-semialdehyde => L-Homoserine. L-Homoserine + NAD+ <=> L-Aspartate 4-semialdehyde + NADH + H+ (R01773, EC 1.1.1.3). Catalysed by homoserine dehydrogenase: SA2016_0166, SA2016_2549. Alternatively: L-Homoserine + NADP+ <=> L-Aspartate 4-semialdehyde + NADPH + H+ (R01775, EC 1.1.1.3). Catalysed by homoserine dehydrogenase: SA2016_0166, SA2016_2549.
Step 4: L-Homoserine => O-Phospho-L-homoserine. ATP + L-Homoserine <=> ADP + O-Phospho-L-homoserine (R01771, EC 2.7.1.39). Catalysed by homoserine kinase: SA2016_2547.
Step 5: O-Phospho-L-homoserine => L-Threonine. O-Phospho-L-homoserine + H2O <=> L-Threonine + Orthophosphate (R01466, EC 4.2.3.1). Catalysed by threonine synthase: SA2016_2548.

Reaction sequence 7
Step 1: D-Fructose 6-phosphate + D-Glyceraldehyde 3-phosphate <=> D-Erythrose 4-phosphate + D-Xylulose 5-phosphate (R01067, EC 2.2.1.1). Catalysed by transketolase: SA2016_1970, SA2016_3480, SA2016_3481, SA2016_3851.
Step 2: D-Erythrose 4-phosphate + D-Fructose 6-phosphate <=> Sedoheptulose 7-phosphate + D-Glyceraldehyde 3-phosphate. Sedoheptulose 7-phosphate + D-Glyceraldehyde 3-phosphate <=> D-Erythrose 4-phosphate + D-Fructose 6-phosphate (R08575, EC 2.2.1.2). Catalysed by transaldolase: SA2016_1969, SA2016_3850.
Step 3: Sedoheptulose 7-phosphate + D-Glyceraldehyde 3-phosphate <=> D-Ribose 5-phosphate + D-Xylulose 5-phosphate (R01641, EC 2.2.1.1). Catalysed by transketolase: SA2016_1970, SA2016_3480, SA2016_3481, SA2016_3851.
Step 4: D-Xylulose 5-phosphate <=> D-Ribulose 5-phosphate. D-Ribulose 5-phosphate <=> D-Xylulose 5-phosphate (R01529, EC 5.1.3.1). Catalysed by ribulose-phosphate 3-epimerase: SA2016_1909, SA2016_3854.
Step 5: D-Ribulose 5-phosphate <=> D-Ribose 5-phosphate. D-Ribose 5-phosphate <=> D-Ribulose 5-phosphate (R01056, EC 5.3.1.6). Catalysed by ribose 5-phosphate isomerase B: SA2016_2343, SA2016_3409, SA2016_3486, SA2016_3853.

Reaction sequence 8
Step 1: D-Ribulose 5-phosphate + Formaldehyde <=> D-arabino-Hex-3-ulose 6-phosphate (R05338, EC 4.1.2.43). Catalysed by 3-hexulose-6-phosphate synthase: SA2016_1326, SA2016_3449, SA2016_3840, SA2016_3841.
Step 2: D-arabino-Hex-3-ulose 6-phosphate <=> D-Fructose 6-phosphate (R05339, EC 5.3.1.27). Catalysed by 6-phospho-3-hexuloisomerase: SA2016_1325, SA2016_3450, SA2016_3839.
Step 3: D-Fructose 6-phosphate <=> D-Fructose 1,6-bisphosphate. ATP + D-Fructose 6-phosphate <=> ADP + D-Fructose 1,6-bisphosphate (R00756, EC 2.7.1.11). Catalysed by 6-phosphofructokinase 2: SA2016_2912; ATP-dependent phosphofructokinase / diphosphate-dependent phosphofructokinase: SA2016_3056, SA2016_3848.
Step 4: D-Fructose 1,6-bisphosphate <=> D-Glyceraldehyde 3-phosphate. D-Fructose 1,6-bisphosphate <=> Glycerone phosphate + D-Glyceraldehyde 3-phosphate (R01068, EC 4.1.2.13). Catalysed by fructose-bisphosphate aldolase, class II: SA2016_0143, SA2016_0455.

Reaction sequence 9
Step 1: 3-Phospho-D-glycerate <=> 3-Phosphonooxypyruvate. 3-Phospho-D-glycerate + NAD+ <=> 3-Phosphonooxypyruvate + NADH + H+ (R01513, EC 1.1.1.95). Catalysed by D-3-phosphoglycerate dehydrogenase / 2-oxoglutarate reductase: SA2016_2437.
Step 2: 3-Phosphonooxypyruvate <=> O-Phospho-L-serine. O-Phospho-L-serine + 2-Oxoglutarate <=> 3-Phosphonooxypyruvate + L-Glutamate (R04173, EC 2.6.1.52). Catalysed by phosphoserine aminotransferase: SA2016_1085.
Step 3: O-Phospho-L-serine => L-Serine. O-Phospho-L-serine + H2O <=> L-Serine + Orthophosphate (R00582, EC 3.1.3.3). Catalysed by phosphoserine phosphatase: SA2016_1998.

Reaction sequence 10
Step 1: Oxaloacetate + Acetyl-CoA => Citrate. Citrate + CoA <=> Acetyl-CoA + H2O + Oxaloacetate (R00351, EC 2.3.3.1, 2.3.3.5). Catalysed by citrate synthase: SA2016_2733; 2-methylcitrate synthase: SA2016_1755.
Step 2: Citrate => Isocitrate. Citrate <=> cis-Aconitate + H2O (R01325, EC 4.2.1.3). Catalysed by aconitate hydratase A / 2-methylisocitrate dehydratase: SA2016_1878. Then: Isocitrate <=> cis-Aconitate + H2O (R01900, EC 4.2.1.3). Catalysed by aconitate hydratase A / 2-methylisocitrate dehydratase: SA2016_1878. Alternatively: Citrate <=> Isocitrate (R01324, EC 4.2.1.3). Catalysed by aconitate hydratase A / 2-methylisocitrate dehydratase: SA2016_1878.
Step 3: Isocitrate => 2-Oxoglutarate. Isocitrate + NADP+ <=> Oxalosuccinate + NADPH + H+ (R01899, EC 1.1.1.42). Catalysed by isocitrate dehydrogenase: SA2016_1353. Then: Oxalosuccinate <=> 2-Oxoglutarate + CO2 (R00268, EC 1.1.1.42). Catalysed by isocitrate dehydrogenase: SA2016_1353. Alternatively: Isocitrate + NADP+ <=> 2-Oxoglutarate + CO2 + NADPH + H+ (R00267, EC 1.1.1.42). Catalysed by isocitrate dehydrogenase: SA2016_1353.

Reaction sequence 11
Step 1: L-Glutamate => L-Glutamyl 5-phosphate. ATP + L-Glutamate <=> ADP + L-Glutamyl 5-phosphate (R00239, EC 2.7.2.11). Catalysed by glutamate 5-kinase: SA2016_2323.
Step 2: L-Glutamyl 5-phosphate => L-Glutamate 5-semialdehyde. L-Glutamate 5-semialdehyde + Orthophosphate + NADP+ <=> L-Glutamyl 5-phosphate + NADPH + H+ (R03313, EC 1.2.1.41). Catalysed by glutamate-5-semialdehyde dehydrogenase: SA2016_2322.
Step 3: L-Glutamate 5-semialdehyde => (S)-1-Pyrroline-5-carboxylate. L-Glutamate 5-semialdehyde <=> (S)-1-Pyrroline-5-carboxylate + H2O (R03314). Non-enzymatic.
Step 4: (S)-1-Pyrroline-5-carboxylate => L-Proline. L-Proline + NADP+ <=> (S)-1-Pyrroline-5-carboxylate + NADPH + H+ (R01251, EC 1.5.1.2). Catalysed by pyrroline-5-carboxylate reductase: SA2016_3280.

Reaction sequence 12
Step 1: Carbamoyl phosphate + L-Ornithine => L-Citrulline. Carbamoyl phosphate + L-Ornithine <=> Orthophosphate + L-Citrulline (R01398, EC 2.1.3.3). Catalysed by ornithine carbamoyltransferase: SA2016_1727.
Step 2: L-Citrulline + L-Aspartate => N-(L-Arginino)succinate. ATP + L-Citrulline + L-Aspartate <=> AMP + Diphosphate + N-(L-Arginino)succinate (R01954, EC 6.3.4.5). Catalysed by argininosuccinate synthase: SA2016_1735.
Step 3: N-(L-Arginino)succinate => L-Arginine + Fumarate. N-(L-Arginino)succinate <=> Fumarate + L-Arginine (R01086, EC 4.3.2.1). Catalysed by argininosuccinate lyase: SA2016_1736.

Reaction sequence 13
Step 1: L-Serine => O-Acetyl-L-serine. L-Serine + Acetyl-CoA <=> O-Acetyl-L-serine + CoA (R00586, EC 2.3.1.30). Catalysed by serine O-acetyltransferase: SA2016_2367.
Step 2: O-Acetyl-L-serine + Hydrogen sulfide => L-Cysteine. O-Acetyl-L-serine + Hydrogen sulfide <=> L-Cysteine + Acetate (R00897, EC 2.5.1.47). Catalysed by cysteine synthase: SA2016_2366.

Reaction sequence 14 (genes listed for only part of it)
Step 1: L-Aspartate => 4-Phospho-L-aspartate. Reaction R00480 (SA2016_0520), as in step 1 of reaction sequence 2.
Step 2: 4-Phospho-L-aspartate => L-Aspartate 4-semialdehyde. Reaction R02291 (SA2016_3076), as in step 2 of reaction sequence 2.
Step 3: L-Aspartate 4-semialdehyde => L-Homoserine. Reaction R01773 (SA2016_0166, SA2016_2549), as in step 3 of reaction sequence 6. Alternatively: Reaction R01775 (SA2016_0166, SA2016_2549), as in step 3 of reaction sequence 6.
Step 4: L-Homoserine => O-Succinyl-L-homoserine. Succinyl-CoA + L-Homoserine <=> CoA + O-Succinyl-L-homoserine (R01777, EC 2.3.1.46). Catalysed by homoserine O-acetyltransferase/O-succinyltransferase: SA2016_1582.
Step 5: O-Succinyl-L-homoserine => L-Cystathionine. O-Succinyl-L-homoserine + L-Cysteine <=> L-Cystathionine + Succinate (R03260, EC 2.5.1.48). Catalysed by cystathionine gamma-synthase: SA2016_0770, SA2016_3102.
Step 6: From the product of step 3: L-Homoserine => O-Phospho-L-homoserine. Reaction R01771 (SA2016_2547), as in step 4 of reaction sequence 6.
Step 7: O-Phospho-L-homoserine => L-Cystathionine. Reaction R13363. No gene is listed for this step.
Step 8: L-Cystathionine => L-Homocysteine. Reaction R01286. No gene is listed for this step.
Step 9: L-Homocysteine => L-Methionine. 5-Methyltetrahydropteroyltri-L-glutamate + L-Homocysteine <=> Tetrahydropteroyltri-L-glutamate + L-Methionine (R04405, EC 2.1.1.14). Catalysed by 5-methyltetrahydropteroyltriglutamate--homocysteine methyltransferase: SA2016_2297, SA2016_3393.

Reaction sequence 15 (genes listed for only part of it)
Step 1: Phosphoenolpyruvate + D-Erythrose 4-phosphate => 2-Dehydro-3-deoxy-D-arabino-heptonate 7-phosphate. Phosphoenolpyruvate + D-Erythrose 4-phosphate + H2O <=> 2-Dehydro-3-deoxy-D-arabino-heptonate 7-phosphate + Orthophosphate (R01826, EC 2.5.1.54). Catalysed by 3-deoxy-7-phosphoheptulonate synthase: SA2016_1795, SA2016_3259.
Step 2: 2-Dehydro-3-deoxy-D-arabino-heptonate 7-phosphate => 3-Dehydroquinate. 2-Dehydro-3-deoxy-D-arabino-heptonate 7-phosphate <=> 3-Dehydroquinate + Orthophosphate (R03083, EC 4.2.3.4). Catalysed by 3-dehydroquinate synthase: SA2016_2152.
Step 3: 3-Dehydroquinate => 3-Dehydroshikimate. 3-Dehydroquinate <=> 3-Dehydroshikimate + H2O (R03084, EC 4.2.1.10). Catalysed by 3-dehydroquinate dehydratase II: SA2016_3310.
Step 4: 3-Dehydroshikimate => Shikimate. Shikimate + NADP+ <=> 3-Dehydroshikimate + NADPH + H+ (R02413, EC 1.1.1.25). Catalysed by shikimate dehydrogenase: SA2016_2802.
Step 5: Shikimate => Shikimate 3-phosphate. Reaction R02412. No gene is listed for this step.
Step 6: Shikimate 3-phosphate => 5-O-(1-Carboxyvinyl)-3-phosphoshikimate. Phosphoenolpyruvate + Shikimate 3-phosphate <=> Orthophosphate + 5-O-(1-Carboxyvinyl)-3-phosphoshikimate (R03460, EC 2.5.1.19). Catalysed by 3-phosphoshikimate 1-carboxyvinyltransferase: SA2016_2572.
Step 7: 5-O-(1-Carboxyvinyl)-3-phosphoshikimate => Chorismate. 5-O-(1-Carboxyvinyl)-3-phosphoshikimate <=> Chorismate + Orthophosphate (R01714, EC 4.2.3.5). Catalysed by chorismate synthase: SA2016_2154.

Reaction sequence 16
Step 1: Chorismate => Anthranilate. Chorismate + Ammonia <=> Anthranilate + Pyruvate + H2O (R00985, EC 4.1.3.27). Catalysed by anthranilate synthase component I: SA2016_1922. Alternatively: Chorismate + L-Glutamine <=> Anthranilate + Pyruvate + L-Glutamate (R00986, EC 4.1.3.27). Catalysed by anthranilate synthase component I: SA2016_1922.
Step 2: Anthranilate => N-(5-Phospho-D-ribosyl)anthranilate. N-(5-Phospho-D-ribosyl)anthranilate + Diphosphate <=> Anthranilate + 5-Phospho-alpha-D-ribose 1-diphosphate (R01073, EC 2.4.2.18). Catalysed by anthranilate phosphoribosyltransferase: SA2016_2074.
Step 3: N-(5-Phospho-D-ribosyl)anthranilate <=> 1-(2-Carboxyphenylamino)-1-deoxy-D-ribulose 5-phosphate (R03509, EC 5.3.1.24). Catalysed by phosphoribosylanthranilate isomerase: SA2016_0194; phosphoribosyl isomerase A: SA2016_1703.
Step 4: 1-(2-Carboxyphenylamino)-1-deoxy-D-ribulose 5-phosphate => Indoleglycerol phosphate. 1-(2-Carboxyphenylamino)-1-deoxy-D-ribulose 5-phosphate <=> Indoleglycerol phosphate + CO2 + H2O (R03508, EC 4.1.1.48). Catalysed by indole-3-glycerol phosphate synthase: SA2016_1925.
Step 5: Indoleglycerol phosphate => L-Tryptophan. L-Serine + Indoleglycerol phosphate <=> L-Tryptophan + D-Glyceraldehyde 3-phosphate + H2O (R02722, EC 4.2.1.20). Catalysed by tryptophan synthase alpha chain: SA2016_1927; tryptophan synthase beta chain: SA2016_1926.

Reaction sequence 17
Step 1: Chorismate <=> Prephenate (R01715, EC 5.4.99.5). Catalysed by chorismate mutase: SA2016_2645.
Step 2: Prephenate => Phenylpyruvate. Prephenate <=> Phenylpyruvate + H2O + CO2 (R01373, EC 4.2.1.51). Catalysed by prephenate dehydratase: SA2016_0259, SA2016_2704.
Step 3: Phenylpyruvate => L-Phenylalanine. L-Phenylalanine + 2-Oxoglutarate <=> Phenylpyruvate + L-Glutamate (R00694, EC 2.6.1.1, 2.6.1.9). Catalysed by aspartate aminotransferase: SA2016_2108, SA2016_3048; histidinol-phosphate aminotransferase: SA2016_1699, SA2016_3719.

Reaction sequence 18
Step 1: Chorismate => Prephenate. Reaction R01715 (SA2016_2645), as in step 1 of reaction sequence 17.
Step 2: Prephenate => 3-(4-Hydroxyphenyl)pyruvate. Prephenate + NAD+ <=> 3-(4-Hydroxyphenyl)pyruvate + CO2 + NADH + H+ (R01728, EC 1.3.1.12). Catalysed by prephenate dehydrogenase: SA2016_1775.
Step 3: 3-(4-Hydroxyphenyl)pyruvate => L-Tyrosine. L-Tyrosine + 2-Oxoglutarate <=> 3-(4-Hydroxyphenyl)pyruvate + L-Glutamate (R00734, EC 2.6.1.1, 2.6.1.9). Catalysed by aspartate aminotransferase: SA2016_2108, SA2016_3048; histidinol-phosphate aminotransferase: SA2016_1699, SA2016_3719.

Reaction sequence 19 (genes listed for only part of it)
Step 1: Pyruvate => (R)-2-Methylmalate. Reaction R07399. No gene is listed for this step.
Step 2: (R)-2-Methylmalate => 2-Methylmaleate. (R)-2-Methylmalate <=> 2-Methylmaleate + H2O (R03896, EC 4.2.1.35). Catalysed by 3-isopropylmalate/(R)-2-methylmalate dehydratase large subunit: SA2016_2424; 3-isopropylmalate/(R)-2-methylmalate dehydratase small subunit: SA2016_2423.
Step 3: 2-Methylmaleate => D-erythro-3-Methylmalate. 2-Methylmaleate + H2O <=> D-erythro-3-Methylmalate (R03898, EC 4.2.1.35). Catalysed by 3-isopropylmalate/(R)-2-methylmalate dehydratase large subunit: SA2016_2424; 3-isopropylmalate/(R)-2-methylmalate dehydratase small subunit: SA2016_2423.
Step 4: D-erythro-3-Methylmalate => 2-Oxobutanoate. 2-Oxobutanoate + CO2 + NADH + H+ <=> D-erythro-3-Methylmalate + NAD+ (R00994, EC 1.1.1.85). Catalysed by 3-isopropylmalate dehydrogenase: SA2016_2432.

Further reactions
* N-Acetyl-L-citrulline => L-Citrulline. N-Acetyl-L-citrulline + H2O <=> Acetate + L-Citrulline (R09107, EC 3.5.1.16). Catalysed by acetylornithine deacetylase: SA2016_3573.
* L-Threonine => 2-Oxobutanoate. L-Threonine <=> 2-Oxobutanoate + Ammonia (R00996, EC 4.3.1.19). Catalysed by threonine dehydratase: SA2016_1413.
* L-Methionine => S-Adenosyl-L-methionine. Orthophosphate + Diphosphate + S-Adenosyl-L-methionine <=> ATP + L-Methionine + H2O (R00177, EC 2.5.1.6). Catalysed by S-adenosylmethionine synthetase: SA2016_2136.
* L-Arogenate => L-Phenylalanine. L-Arogenate <=> L-Phenylalanine + H2O + CO2 (R00691, EC 4.2.1.51). Catalysed by prephenate dehydratase: SA2016_0259, SA2016_2704.
* L-Serine + L-Homocysteine => L-Cystathionine. L-Serine + L-Homocysteine <=> L-Cystathionine + H2O (R01290, EC 4.2.1.22). Catalysed by cystathionine beta-synthase: SA2016_3103.
* D-Ribose 5-phosphate => 5-Phospho-alpha-D-ribose 1-diphosphate. ATP + D-Ribose 5-phosphate <=> AMP + 5-Phospho-alpha-D-ribose 1-diphosphate (R01049, EC 2.7.6.1). Catalysed by ribose-phosphate pyrophosphokinase: SA2016_1468.
* Pyruvate => Oxaloacetate. ATP + Pyruvate + HCO3- <=> ADP + Orthophosphate + Oxaloacetate (R00344, EC 6.4.1.1). Catalysed by pyruvate carboxylase: SA2016_1788.
* 3-Methyl-2-oxobutanoic acid => alpha-Isopropylmalate. alpha-Isopropylmalate + CoA <=> Acetyl-CoA + 3-Methyl-2-oxobutanoic acid + H2O (R01213, EC 2.3.3.13). Catalysed by 2-isopropylmalate synthase: SA2016_2090.
* alpha-Isopropylmalate => (2R,3S)-3-Isopropylmalate. (2R,3S)-3-Isopropylmalate <=> alpha-Isopropylmalate (R10170, EC 4.2.1.33). Catalysed by 3-isopropylmalate/(R)-2-methylmalate dehydratase large subunit: SA2016_2424; 3-isopropylmalate/(R)-2-methylmalate dehydratase small subunit: SA2016_2423.
* (2R,3S)-3-Isopropylmalate => 4-Methyl-2-oxopentanoate. (2R,3S)-3-Isopropylmalate + NAD+ <=> 4-Methyl-2-oxopentanoate + CO2 + NADH + H+ (R10052, EC 1.1.1.85). Catalysed by 3-isopropylmalate dehydrogenase: SA2016_2432.
* L-Aspartate <=> Oxaloacetate. L-Aspartate + 2-Oxoglutarate <=> Oxaloacetate + L-Glutamate (R00355, EC 2.6.1.1). Catalysed by aspartate aminotransferase: SA2016_2108, SA2016_3048.
* L-Aspartate => L-Asparagine. ATP + L-Aspartate + L-Glutamine + H2O <=> AMP + Diphosphate + L-Asparagine + L-Glutamate (R00578, EC 6.3.5.4). Catalysed by asparagine synthase (glutamine-hydrolysing): SA2016_2178.
* L-Glutamate => L-Glutamine. ATP + L-Glutamate + Ammonia <=> ADP + Orthophosphate + L-Glutamine (R00253, EC 6.3.1.2). Catalysed by glutamine synthetase: SA2016_1832, SA2016_1835.
* L-Glutamine => L-Glutamate. 2 L-Glutamate + NADP+ <=> L-Glutamine + 2-Oxoglutarate + NADPH + H+ (R00114, EC 1.4.1.13). Catalysed by glutamate synthase (NADPH) large chain: SA2016_1928; glutamate synthase (NADPH) small chain: SA2016_1929.
* L-Threonine <=> Glycine. L-Threonine <=> Glycine + Acetaldehyde (R00751, EC 4.1.2.48). Catalysed by threonine aldolase: SA2016_1893, SA2016_1894.
* Glycine <=> L-Serine. 5,10-Methylenetetrahydrofolate + Glycine + H2O <=> Tetrahydrofolate + L-Serine (R00945, EC 2.1.2.1). Catalysed by glycine hydroxymethyltransferase: SA2016_1065, SA2016_1130, SA2016_1366.
* L-Serine => Pyruvate. L-Serine <=> Pyruvate + Ammonia (R00220, EC 4.3.1.17, 4.3.1.19). Catalysed by L-serine dehydratase: SA2016_1066; threonine dehydratase: SA2016_1413.
* 2-Oxoglutarate <=> L-Glutamate. L-Alanine + 2-Oxoglutarate <=> Pyruvate + L-Glutamate (R00258, EC 2.6.1.2). Catalysed by alanine-synthesizing transaminase: SA2016_2763.
* (S)-1-Pyrroline-5-carboxylate => L-Proline. L-Proline + NAD+ <=> (S)-1-Pyrroline-5-carboxylate + NADH + H+ (R01248, EC 1.5.1.2). Catalysed by pyrroline-5-carboxylate reductase: SA2016_3280.
* O-Phospho-L-serine => L-Cysteine. O-Phospho-L-serine + Hydrogen sulfide <=> L-Cysteine + Orthophosphate (R07274, EC 2.5.1.47). Catalysed by cysteine synthase: SA2016_2366.
* L-Histidinol => L-Histidine. L-Histidinol + 2 NAD+ + H2O <=> L-Histidine + 2 NADH + 2 H+ (R01158, EC 1.1.1.23). Catalysed by histidinol dehydrogenase: SA2016_1826.
* L-Leucine <=> 4-Methyl-2-oxopentanoate. L-Leucine + 2-Oxoglutarate <=> 4-Methyl-2-oxopentanoate + L-Glutamate (R01090, EC 2.6.1.42). Catalysed by branched-chain amino acid aminotransferase: SA2016_2431, SA2016_3821.

This pathway is Biosynthesis of amino acids - Sinomonas atrocyanea.
KEGG pathway satk01230
Class: Pathway map

Modules complete in this genome
* Valine/isoleucine biosynthesis, pyruvate => valine / 2-oxobutanoate => isoleucine (M00019)
* Serine biosynthesis, glycerate-3P => serine (M00020)
* Cysteine biosynthesis, serine => cysteine (M00021)
* Histidine biosynthesis, PRPP => histidine (M00026)
* Ornithine biosynthesis, glutamate => ornithine (M00028)
* Formaldehyde assimilation, ribulose monophosphate pathway (M00345)
* Citrate cycle, first carbon oxidation, oxaloacetate => 2-oxoglutarate (M00010)
* Glycolysis, core module involving three-carbon compounds (M00002)
* PRPP biosynthesis, ribose-5P => PRPP (M00005)
* Pentose phosphate pathway, non-oxidative phase, fructose-6P => ribose-5P (M00007)
* Proline biosynthesis, glutamate => proline (M00015)
* Lysine biosynthesis, succinyl-DAP pathway, aspartate => lysine (M00016)
* Threonine biosynthesis, aspartate => homoserine => threonine (M00018)
* Isoleucine biosynthesis, threonine => 2-oxobutanoate => isoleucine (M00570)
* Leucine biosynthesis, 2-oxoisovalerate => 2-oxoisocaproate (M00432)
* Arginine biosynthesis, ornithine => arginine (M00844)
